One subsystem of Path2Models BMID000000141723, a genome-scale metabolic model of Neisseria gonorrhoeae (strain NCCP11945): 12 reactions and 16 genes.
The model assigns no subsystems; reactions are grouped by the KEGG pathway of their KEGG reaction, so a group may be only a fragment of its pathway. Arrows are two-way because the pipeline did not curate directions.

reaction | equation | compartment | EC | gene rule | PMID
Succinate-semialdehyde:NAD+ oxidoreductase | 2 H(+) + NADH(2-) + succinate(2-) <-> 4-oxobutanoate + H2O + NAD(+) | intracellular | 1.2.1.16, 1.2.1.24 | NGK_0720 | -
(R,R)-Butane-2,3-diol:NAD+ oxidoreductase | H(+) + NADH(2-) + (R)-acetoin <-> (R,R)-butane-2,3-diol + NAD(+) | intracellular | 1.1.1.4 | NGK_0240 | -
(R)-Acetoin:NAD+ oxidoreductase | H(+) + NADH(2-) + butane-2,3-dione <-> (R)-acetoin + NAD(+) | intracellular | 1.1.1.303, 1.1.1.4, 1.1.1.5 | NGK_0240 | -
Succinate-semialdehyde:NADP+ oxidoreductase | 2 H(+) + succinate(2-) + NADPH <-> 4-oxobutanoate + H2O + NADP(+) | intracellular | 1.2.1.16, 1.2.1.79 | NGK_0720 or MetaCyc_GJ73_739_MONOMER | -
R03545 | H(+) + butanal + NADPH <-> butan-1-ol + NADP(+) | intracellular | 1.1.1.- | - | -
butanal:NADP+ oxidoreductase (CoA-acylating) | H(+) + butanoyl-CoA + NADPH <-> butanal + CoA + NADP(+) | intracellular | 1.2.1.10, 1.2.1.57 | - | -
4-aminobutanoate:2-oxoglutarate aminotransferase | 4-oxobutanoate + L-glutamate <-> 4-aminobutanoate + 2-oxoglutarate | intracellular | 2.6.1.19 | MetaCyc_GJ73_1291_MONOMER | -
Succinate:ubiquinone oxidoreductase | succinate(2-) + Ubiquinone <-> Ubiquinol + fumarate(2-) | intracellular | 1.3.5.1 | NGK_0876 or NGK_0877 or NGK_0878 or NGK_0879 | -
Maleate cis-trans-isomerase | fumarate(2-) <-> maleate(2-) | intracellular | 5.2.1.1 | - | -
pyruvate:pyruvate acetaldehydetransferase (decarboxylating) | H(+) + 2 pyruvate <-> CO(2) + 2-acetyllactate | intracellular | 2.2.1.6, 4.1.3.18 | NGK_0273 or NGK_0274 or MetaCyc_GJ73_283_MONOMER | -
pyruvate:ferredoxin 2-oxidoreductase (CoA-acetylating) | H(+) + CO(2) + reduced ferredoxin + acetyl-CoA(4-) <-> CoA + oxidized ferredoxin + pyruvate | intracellular | 1.2.7.-, 1.2.7.1 | NGK_0874 or NGK_0885 or NGK_1359 or NGK_1360 or NGK_1362 | -
Acetyl-CoA:formate C-acetyltransferase | CoA + pyruvate <-> acetyl-CoA(4-) + formate | intracellular | 1.97.1.4, 2.3.1.54 | NGK_0874 or NGK_0885 or NGK_1359 or NGK_1360 or NGK_1362 | -

Genes: NGK_0720, MetaCyc_GJ73_739_MONOMER, NGK_0273, NGK_0274, MetaCyc_GJ73_283_MONOMER, NGK_0240, NGK_0874, NGK_0885, NGK_1359, NGK_1360, NGK_1362, NGK_0876, NGK_0877, NGK_0878, NGK_0879, MetaCyc_GJ73_1291_MONOMER

Subsystem: Butanoate metabolism